One subsystem of Gut microbiome atlas model msp_0244, a genome-scale metabolic model of [Ruminococcus] sp. CAG:60 / Blautia sp. 2789STDY5608836 (metagenomic species pangenome msp_0244): 11 reactions.
The model file names no subsystems; reactions are grouped by the subsystem or pathway that their identifiers have in BiGG, VMH, KEGG or MetaCyc, so a group may be only a fragment of its pathway.

- ATP + PRPP → PPi + Phosphoribosyl-ATP in the cytosol. 1-(5-Phospho-D-ribosyl)-ATP:pyrophosphate phosphoribosyl-transferase (EC 2.4.2.17), no gene assigned.
- H2O + Phosphoribosyl-ATP → PPi + Phosphoribosyl-AMP in the cytosol. Phosphoribosyl-ATP pyrophosphohydrolase (EC 3.6.1.31), no gene assigned.
- H2O + Phosphoribosyl-AMP ⇌ phosphoribosylformiminoaicar-phosphate in the cytosol. 1-(5-phospho-D-ribosyl)-AMP 1,6-hydrolase (EC 3.5.4.19), no gene assigned.
- phosphoribosylformiminoaicar-phosphate ⇌ phosphoribulosylformimino-AICAR-phosphate in the cytosol. N-(5'-Phospho-D-ribosylformimino)-5-amino-1- (EC 5.3.1.16), no gene assigned.
- L-Glutamine + phosphoribulosylformimino-AICAR-phosphate → L-Glutamate + H+ + D-erythro-imidazol-glycerol-phosphate + AICAR in the cytosol. Imidazole-glycerol-3-phosphate synthase (EC 2.4.2.-, 4.1.3.-, 4.3.2.10), no gene assigned.
- 2-Oxoglutarate + L-histidinol-phosphate ⇌ L-Glutamate + imidazole acetol-phosphate in the cytosol. 5-Amino-2-oxopentanoate:2-oxoglutarate aminotransferase (EC 2.6.1.9), no gene assigned.
- D-erythro-imidazol-glycerol-phosphate → H2O + imidazole acetol-phosphate in the cytosol. D-erythro-1-(Imidazol-4-yl)glycerol 3-phosphate hydro-lyase (EC 4.2.1.19), no gene assigned.
- ATP + beta-Alanine + L-Histidine → PPi + AMP + Carnosine in the cytosol. L-Histidine:beta-alanine ligase (AMP-forming) (EC 6.3.2.11), no gene assigned.
- H2O + L-histidinol-phosphate → Phosphate + H+ + L-Histidinol in the cytosol. L-Histidinol-phosphate phosphohydrolase (EC 3.1.3.15), no gene assigned.
- ATP + beta-Alanine + 1-Methylhistidine → PPi + AMP + Anserine in the cytosol. N(pai)-Methyl-L-histidine:beta-alanine ligase (AMP-forming) (EC 3.4.13.20, 6.3.2.11), no gene assigned.
- H2O + NAD + Imidazole acetaldehyde → NADH + 2 H+ + 4-Imidazoleacetate in the cytosol. Imidazole acetaldehyde:NAD+ oxidoreductase (EC 1.2.1.3), no gene assigned.

Subsystem: Histidine metabolism